molybdenum cofactor biosynthesis in an organism or community that the file does not name
Subsystem of iSMUL-20150520-smul33 (euba/BacArena), a genome-scale metabolic model of an organism or community that the file does not name. It holds 3 reactions and 5 genes.

1. molybdopterin adenylyltransferase EC-2.7.7.75 (RXN8344)
   ATP + molybdopterin + H+ → molybdopterin adenine dinucleotide + diphosphate  (cytosol)
   Genes: SMUL_1916

2. molybdopterin molybdotransferase EC-2.10.1.1 (RXN8348)
   molybdopterin adenine dinucleotide + H+ + molybdate → AMP + H2O + MoO2-molybdopterin cofactor  (cytosol)
   Genes: SMUL_0221 or SMUL_1664 or SMUL_2991

3. cyclic pyranopterin phosphate synthase EC-4.1.99.18 (RXN8340)
   GTP → diphosphate + cyclic pyranopterin phosphate  (cytosol)
   Genes: SMUL_0220